Glycerophospholipid metabolism in Staphylococcus aureus M0493 (part 2 of 2)
Subsystem of AGORA2 Staphylococcus aureus M0493, a genome-scale metabolic model of Staphylococcus aureus M0493, version 2.01. It holds 160 reactions and 22 genes.

- CDP-1,2-diisotetradecanoylglycerol (12-methyl-tridecanoyl, iso-C14) + Glycerol 3-phosphate → CMP + H+ + Phosphatidylglycerophosphate (12-methyltridecanoyl, iso-C14) in the cytosol. isotetradecanoyl-CDPdiacylglycerolsn-glycerol-3-phosphate 3-phosphatidyltransferase (EC 2.7.8.5), encoded by B966_RS14400. MetaNetX MNXR28718.
- Glycerol 3-phosphate + H+ + fa3coa,Iso-C15:0 CoA Isopentadecanoyl-CoA → 1-isopentadecanoyl-sn-glycerol 3-phosphate (13-methyl-tetradecanoyl, iso-C15) + CoA in the cytosol. isopentadecanoyl-glycerol-3-phosphate O-acyltransferase (EC 2.3.1.15), encoded by B966_RS14750 and B966_RS14125. MetaNetX MNXR28665.
- 1-isopentadecanoyl-sn-glycerol 3-phosphate (13-methyl-tetradecanoyl, iso-C15) + fa3coa,Iso-C15:0 CoA Isopentadecanoyl-CoA → CoA + H+ + 1,2-diisopentadecanoyl-sn-glycerol 3-phosphate (13-methyl-tetradecanoyl, iso-C15) in the cytosol. isopentadecanoyl-1-acylglycerol-3-phosphate O-acyltransferase (EC 2.3.1.51), encoded by B966_RS16565. MetaNetX MNXR28674.
- CTP + H+ + 1,2-diisopentadecanoyl-sn-glycerol 3-phosphate (13-methyl-tetradecanoyl, iso-C15) → CDP-1,2-diisopentadecanoylglycerol (13-methyl-tetradecanoyl, iso-C15) + Diphosphate in the cytosol. isopentadecanoyl-phosphatidate cytidylyltransferase (EC 2.7.7.41), encoded by B966_RS14290. MetaNetX MNXR80504.
- CDP-1,2-diisopentadecanoylglycerol (13-methyl-tetradecanoyl, iso-C15) + Glycerol 3-phosphate → CMP + H+ + Phosphatidylglycerophosphate (13-methyltetradecanoyl, iso-C15) in the cytosol. isopentadecanoyl-CDPdiacylglycerolsn-glycerol-3-phosphate 3-phosphatidyltransferase (EC 2.7.8.5), encoded by B966_RS14400. MetaNetX MNXR28719.
- Glycerol 3-phosphate + H+ + fa6coa,Iso-C16:0 CoA Isohexadecanoyl-CoA → 1-isohexadecanoyl-sn-glycerol 3-phosphate (14-methyl-pentadecanoyl, iso-C16) + CoA in the cytosol. isohexadecanoyl-glycerol-3-phosphate O-acyltransferase (EC 2.3.1.15), encoded by B966_RS14125 and B966_RS14750. MetaNetX MNXR28667.
- 1-isohexadecanoyl-sn-glycerol 3-phosphate (14-methyl-pentadecanoyl, iso-C16) + fa6coa,Iso-C16:0 CoA Isohexadecanoyl-CoA → CoA + H+ + 1,2-diisohexadecanoyl-sn-glycerol 3-phosphate (14-methyl-pentadecanoyl, iso-C16) in the cytosol. isohexadecanoyl-1-acylglycerol-3-phosphate O-acyltransferase (EC 2.3.1.51), encoded by B966_RS16565. MetaNetX MNXR28676.
- CTP + H+ + 1,2-diisohexadecanoyl-sn-glycerol 3-phosphate (14-methyl-pentadecanoyl, iso-C16) → CDP-1,2-diisohexadecanoylglycerol (14-methyl-pentadecanoyl, iso-C16) + Diphosphate in the cytosol. isohexadecanoyl-phosphatidate cytidylyltransferase (EC 2.7.7.41), encoded by B966_RS14290. MetaNetX MNXR80506.
- CDP-1,2-diisohexadecanoylglycerol (14-methyl-pentadecanoyl, iso-C16) + Glycerol 3-phosphate → CMP + H+ + Phosphatidylglycerophosphate (14-methylpentadecanoyl, iso-C16) in the cytosol. isohexadecanoyl-CDPdiacylglycerolsn-glycerol-3-phosphate 3-phosphatidyltransferase (EC 2.7.8.5), encoded by B966_RS14400. MetaNetX MNXR28721.
- Glycerol 3-phosphate + fa11coa, Iso-C17:0 CoA Isoheptadecanoyl-CoA → 1-isoheptadecanoyl-sn-glycerol 3-phosphate (15-methyl-hexadecanoyl, iso-C17) + CoA in the cytosol. isoheptadecanoyl-glycerol-3-phosphate O-acyltransferase (EC 2.3.1.15), encoded by B966_RS14125 and B966_RS14750. MetaNetX MNXR28662.
- 1-isoheptadecanoyl-sn-glycerol 3-phosphate (15-methyl-hexadecanoyl, iso-C17) + fa11coa, Iso-C17:0 CoA Isoheptadecanoyl-CoA → CoA + 1,2-diisoheptadecanoyl-sn-glycerol 3-phosphate (15-methyl-hexadecanoyl, iso-C17) in the cytosol. isoheptadecanoyl-1-acylglycerol-3-phosphate O-acyltransferase (EC 2.3.1.51), encoded by B966_RS16565. MetaNetX MNXR28672.
- CTP + H+ + 1,2-diisoheptadecanoyl-sn-glycerol 3-phosphate (15-methyl-hexadecanoyl, iso-C17) → CDP-1,2-diisoheptadecanoylglycerol (15-methyl-hexadecanoyl, iso-C17) + Diphosphate in the cytosol. isoheptadecanoyl-phosphatidate cytidylyltransferase (EC 2.7.7.41), encoded by B966_RS14290. MetaNetX MNXR80501.
- CDP-1,2-diisoheptadecanoylglycerol (15-methyl-hexadecanoyl, iso-C17) + Glycerol 3-phosphate → CMP + H+ + Phosphatidylglycerophosphate (15-methyl-hexadecanoyl, iso-C17) in the cytosol. isoheptadecanoyl-CDPdiacylglycerolsn-glycerol-3-phosphate 3-phosphatidyltransferase (EC 2.7.8.5), encoded by B966_RS14400. MetaNetX MNXR28716.
- H2O + Phosphatidylglycerophosphate (15-methyl-hexadecanoyl, iso-C17) → Phosphatidylglycerol (15-methyl-hexadecanoyl, iso-C17) + phosphate in the cytosol. isoheptadecanoyl-Phosphatidylglycerophosphate phosphohydrolase (EC 3.1.3.27), no gene assigned. MetaNetX MNXR28722.
- CDP-1,2-diisoheptadecanoylglycerol (15-methyl-hexadecanoyl, iso-C17) + L-serine → CMP + H+ + Phosphatidylserine (15-methyl-hexadecanoyl, iso-C17) in the cytosol. isoheptadecanoyl-CDPdiacylglycerol-serine O-phosphatidyltransferase (EC 2.7.8.8), no gene assigned. MetaNetX MNXR28683.
- H+ + Phosphatidylserine (15-methyl-hexadecanoyl, iso-C17) → CO2 + Phosphatidylethanolamine (15-methyl-hexadecanoyl, iso-C17) in the cytosol. isoheptadecanoyl-phosphatidylserine decarboxylase (EC 4.1.1.65), no gene assigned. MetaNetX MNXR28689.
- H2O + 1,2-diisoheptadecanoyl-sn-glycerol 3-phosphate (15-methyl-hexadecanoyl, iso-C17) → 1,2-Diisoheptadecanoyl-sn-glycerol + phosphate in the cytosol. isoheptadecanoyl-phosphatidic acid phosphatase (EC 3.1.3.4), no gene assigned. MetaNetX MNXR28695.
- 1,2-Diisoheptadecanoyl-sn-glycerol + ATP → ADP + H+ + 1,2-diisoheptadecanoyl-sn-glycerol 3-phosphate (15-methyl-hexadecanoyl, iso-C17) in the cytosol. isoheptadecanoyl-Diacylglycerol kinase (EC 2.7.1.107), encoded by B966_RS15800. MetaNetX MNXR28710.
- CTP + Glycerol 3-phosphate + H+ → CDPglycerol + Diphosphate in the cytosol. glycerol-3-phosphate cytidylyltransferase (EC 2.7.7.39), encoded by B966_RS11260. MetaNetX MNXR99874.
- Glycerol 3-phosphate + NAD+ ⇌ Dihydroxyacetone phosphate + H+ + NADH in the cytosol. Glycerol-3-Phosphate Dehydrogenase (NAD) (EC 1.1.1.94), encoded by B966_RS15335. MetaNetX MNXR2438.
- Dihydroxyacetone phosphate + H2O → glycerone + phosphate in the cytosol. Alkaline Phosphatase (EC 3.1.3.1), encoded by B966_RS07790. MetaNetX MNXR662.
- Glycerol 3-phosphate + NADP+ → Dihydroxyacetone phosphate + H+ + NADPH in the cytosol. glycerol-3-phosphate dehydrogenase (NADP) (EC 1.1.1.94), encoded by B966_RS15335. Rhea 11099; KEGG R00844; MetaNetX MNXR99877.
- Glycerol 3-phosphate + Ubiquinone-8 → Dihydroxyacetone phosphate + Ubiquinol-8 in the cytosol. glycerol-3-phosphate dehydrogenase (ubiquinone-8) (EC 1.1.99.5), encoded by B966_RS14485. MetaNetX MNXR69074.
- Glycerol 3-phosphate + Menaquinone 8 → Dihydroxyacetone phosphate + Menaquinol 8 in the cytosol. glycerol-3-phosphate dehydrogenase (menaquinone-8) (EC 1.1.99.5), encoded by B966_RS14485. MetaNetX MNXR26706.
- 2-Demethylmenaquinone 8 + Glycerol 3-phosphate → 2-Demethylmenaquinol 8 + Dihydroxyacetone phosphate in the cytosol. glycerol-3-phosphate dehydrogenase (demethylmenaquinone-8) (EC 1.1.99.5), encoded by B966_RS14485. MetaNetX MNXR69075.
- FAD + Glycerol 3-phosphate → Dihydroxyacetone phosphate + FADH2 in the cytosol. glycerol 3 phosphate dehydrogenase FAD irreversible, encoded by B966_RS14485.
- CDP-1,2-dioctadecanoylglycerol + L-serine → CMP + H+ + phosphatidylserine (dioctadecanoyl, n-C18:0) in the cytosol. Phosphatidylserine syntase (n-C18:0) (EC 2.7.8.8), no gene assigned. MetaNetX MNXR69817.
- H+ + phosphatidylserine (dioctadecanoyl, n-C18:0) → CO2 + phosphatidylethanolamine (dioctadecanoyl, n-C18:0) in the cytosol. Phosphatidylserine decarboxylase (n-C18:0) (EC 4.1.1.65), no gene assigned. MetaNetX MNXR69806.
- 1,2-Dianteisopentadecanoyl-sn-glycerol + UDPglucose ⇌ H+ + Monoglucosyl-1,2 dianteisopentadecanoylglycerol + UDP in the cytosol. anteisopentadecanoyl-UDP-glucosyltransferase (monoglucosyl), encoded by B966_RS13080. MetaNetX MNXR80532.
- Monoglucosyl-1,2 dianteisopentadecanoylglycerol + UDPglucose ⇌ Diglucosyl-1,2 dianteisopentadecanoylglycerol + H+ + UDP in the cytosol. anteisopentadecanoyl-UDP-glucosyltransferase (diglucosyl), encoded by B966_RS13080. MetaNetX MNXR80523.
- ATP + CoA + Pimelate → AMP + Pimeloyl-CoA + Diphosphate in the cytosol. 6-carboxyhexanoate-CoA ligase (EC 6.2.1.14), no gene assigned. MetaNetX MNXR1141.
- 1,2-Diacyl-sn-glycerol (didodecanoyl, n-C12:0) + ATP → ADP + H+ + 1,2-didodecanoyl-sn-glycerol 3-phosphate in the cytosol. diacylglycerol kinase (n-C12:0) (EC 2.7.1.107), encoded by B966_RS15800. MetaNetX MNXR94179.
- 1,2-Diacyl-sn-glycerol (ditetradecanoyl, n-C14:0) + ATP → ADP + H+ + 1,2-ditetradecanoyl-sn-glycerol 3-phosphate in the cytosol. diacylglycerol kinase (n-C14:0) (EC 2.7.1.107), encoded by B966_RS15800. MetaNetX MNXR94180.
- 1,2-Diacyl-sn-glycerol (ditetradec-7-enoyl, n-C14:1) + ATP → ADP + H+ + 1,2-ditetradec-7-enoyl-sn-glycerol 3-phosphate in the cytosol. diacylglycerol kinase (n-C14:1) (EC 2.7.1.107), encoded by B966_RS15800. MetaNetX MNXR94181.
- 1,2-Diacyl-sn-glycerol (dihexadecanoyl, n-C16:0) + ATP → ADP + H+ + 1,2-dihexadecanoyl-sn-glycerol 3-phosphate in the cytosol. diacylglycerol kinase (n-C16:0) (EC 2.7.1.107), encoded by B966_RS15800. MetaNetX MNXR82117.
- 1,2-Diacyl-sn-glycerol (dihexadec-9-enoyl, n-C16:1) + ATP → ADP + H+ + 1,2-dihexadec-9-enoyl-sn-glycerol 3-phosphate in the cytosol. diacylglycerol kinase (n-C16:1) (EC 2.7.1.107), encoded by B966_RS15800. MetaNetX MNXR94182.
- 1,2-Diacyl-sn-glycerol (dioctadec-11-enoyl, n-C18:1) + ATP → ADP + H+ + 1,2-dioctadec-11-enoyl-sn-glycerol 3-phosphate in the cytosol. diacylglycerol kinase (n-C18:1) (EC 2.7.1.107), encoded by B966_RS15800. MetaNetX MNXR94184.
- sn-Glycero-3-phosphocholine + H2O → Choline + Glycerol 3-phosphate + H+ in the cytosol. Glycerophosphodiester Phosphodiesterase (Glycerophosphocholine) (EC 3.1.4.2, 3.1.4.46), encoded by (B966_RS13580 or B966_RS08360) or (B966_RS09265 or B966_RS16535 or B966_RS12800). Rhea 16064; KEGG R01030; MetaNetX MNXR100410.
- 1,2-Dianteisopentadecanoyl-sn-glycerol + ATP → ADP + H+ + 1,2-dianteisopentadecanoyl-sn-glycerol 3-phosphate (12-methyl-tetradecanoyl, anteiso-C15) in the cytosol. anteisopentadecanoyl-Diacylglycerol kinase (EC 2.7.1.107), encoded by B966_RS15800. MetaNetX MNXR28714.
- 1,2-Diisohexadecanoyl-sn-glycerol + ATP → ADP + H+ + 1,2-diisohexadecanoyl-sn-glycerol 3-phosphate (14-methyl-pentadecanoyl, iso-C16) in the cytosol. isohexadecanoyl-Diacylglycerol kinase (EC 2.7.1.107), encoded by B966_RS15800. MetaNetX MNXR28715.
- 1,2-Diisopentadecanoyl-sn-glycerol + ATP → ADP + H+ + 1,2-diisopentadecanoyl-sn-glycerol 3-phosphate (13-methyl-tetradecanoyl, iso-C15) in the cytosol. isopentadecanoyl-Diacylglycerol kinase (EC 2.7.1.107), encoded by B966_RS15800. MetaNetX MNXR28713.
- 1,2-Diisotetradecanoyl-sn-glycerol + ATP → ADP + H+ + 1,2-diisotetradecanoyl-sn-glycerol 3-phosphate (12-methyl-tridecanoyl, iso-C14) in the cytosol. isotetradecanoyl-Diacylglycerol kinase (EC 2.7.1.107), encoded by B966_RS15800. MetaNetX MNXR28712.
- 1-Acyl-sn-glycero-3-phosphoethanolamine (n-C12:0) + H2O → laurate + sn-Glycero-3-phosphoethanolamine + H+ in the cytosol. Lysophospholipase L1 (2-acylglycerophosphoethanolamine, n-C12:0) (EC 3.1.1.5), encoded by B966_RS14490 or B966_RS16745. MetaNetX MNXR94194.
- sn-Glycero-3-phosphoethanolamine + H2O → Ethanolamine + Glycerol 3-phosphate + H+ in the cytosol. Glycerophosphodiester phosphodiesterase (Glycerophosphoethanolamine) (EC 3.1.4.46), encoded by (B966_RS08360 or B966_RS13580) or (B966_RS09265 or B966_RS16535 or B966_RS12800). MetaNetX MNXR2803.
- 1-Acyl-sn-glycero-3-phosphoethanolamine (n-C14:0) + H2O → sn-Glycero-3-phosphoethanolamine + H+ + tetradecanoate (n-C14:0) in the cytosol. Lysophospholipase L1 (2-acylglycerophosphoethanolamine, n-C14:0) (EC 3.1.1.5), encoded by B966_RS14490 or B966_RS16745. MetaNetX MNXR3277.
- 1-Acyl-sn-glycero-3-phosphoethanolamine (n-C14:1) + H2O → sn-Glycero-3-phosphoethanolamine + H+ + tetradecenoate (n-C14:1) in the cytosol. Lysophospholipase L1 (2-acylglycerophosphoethanolamine, n-C14:1) (EC 3.1.1.5), encoded by B966_RS16745 or B966_RS14490. MetaNetX MNXR94195.
- 1-Acyl-sn-glycero-3-phosphoethanolamine (n-C16:0) + H2O → sn-Glycero-3-phosphoethanolamine + H+ + Hexadecanoate (n-C16:0) in the cytosol. Lysophospholipase L1 (2-acylglycerophosphoethanolamine, n-C16:0) (EC 3.1.1.5), encoded by B966_RS14490 or B966_RS16745. MetaNetX MNXR3279.
- 1-Acyl-sn-glycero-3-phosphoethanolamine (n-C16:1) + H2O → sn-Glycero-3-phosphoethanolamine + H+ + Hexadecenoate (n-C16:1) in the cytosol. Lysophospholipase L1 (2-acylglycerophosphoethanolamine, n-C16:1) (EC 3.1.1.5), encoded by B966_RS16745 or B966_RS14490. MetaNetX MNXR94196.
- 1-Acyl-sn-glycero-3-phosphoethanolamine (n-C18:0) + H2O → sn-Glycero-3-phosphoethanolamine + H+ + octadecanoate (n-C18:0) in the cytosol. Lysophospholipase L1 (2-acylglycerophosphoethanolamine, n-C18:0) (EC 3.1.1.5), encoded by B966_RS16745 or B966_RS14490. MetaNetX MNXR80382.
- 1-Acyl-sn-glycero-3-phosphoethanolamine (n-C18:1) + H2O → sn-Glycero-3-phosphoethanolamine + H+ + octadecenoate (n-C18:1) in the cytosol. Lysophospholipase L1 (2-acylglycerophosphoethanolamine, n-C18:1) (EC 3.1.1.5), encoded by B966_RS16745 or B966_RS14490. MetaNetX MNXR80383.
- 1-Acyl-sn-glycero-3-phosphoglycerol (n-C12:0) + H2O → laurate + Glycerophosphoglycerol + H+ in the cytosol. Lysophospholipase L1 (2-acylglycerophosphoglycerol, n-C12:0) (EC 3.1.1.5), encoded by B966_RS14490 or B966_RS16745. MetaNetX MNXR94197.
- Glycerophosphoglycerol + H2O → Glycerol 3-phosphate + Glycerol + H+ in the cytosol. Glycerophosphodiester phosphodiesterase (Glycerophosphoglycerol) (EC 3.1.4.46), encoded by (B966_RS08360 or B966_RS13580) or (B966_RS09265 or B966_RS16535 or B966_RS12800). MetaNetX MNXR69183.
- 1-Acyl-sn-glycero-3-phosphoglycerol (n-C14:0) + H2O → Glycerophosphoglycerol + H+ + tetradecanoate (n-C14:0) in the cytosol. Lysophospholipase L1 (2-acylglycerophosphoglycerol, n-C14:0) (EC 3.1.1.5), encoded by B966_RS16745 or B966_RS14490. MetaNetX MNXR94198.
- 1-Acyl-sn-glycero-3-phosphoglycerol (n-C14:1) + H2O → Glycerophosphoglycerol + H+ + tetradecenoate (n-C14:1) in the cytosol. Lysophospholipase L1 (2-acylglycerophosphoglycerol, n-C14:1) (EC 3.1.1.5), encoded by B966_RS14490 or B966_RS16745. MetaNetX MNXR94199.
- 1-Acyl-sn-glycero-3-phosphoglycerol (n-C16:0) + H2O → Glycerophosphoglycerol + H+ + Hexadecanoate (n-C16:0) in the cytosol. Lysophospholipase L1 (2-acylglycerophosphoglycerol, n-C16:0) (EC 3.1.1.5), encoded by B966_RS14490 or B966_RS16745. MetaNetX MNXR94200.
- 1-Acyl-sn-glycero-3-phosphoglycerol (n-C16:1) + H2O → Glycerophosphoglycerol + H+ + Hexadecenoate (n-C16:1) in the cytosol. Lysophospholipase L1 (2-acylglycerophosphoglycerol, n-C16:1) (EC 3.1.1.5), encoded by B966_RS14490 or B966_RS16745. MetaNetX MNXR94201.
- 1-Acyl-sn-glycero-3-phosphoglycerol (n-C18:0) + H2O → Glycerophosphoglycerol + H+ + octadecanoate (n-C18:0) in the cytosol. Lysophospholipase L1 (2-acylglycerophosphoglycerol, n-C18:0) (EC 3.1.1.5), encoded by B966_RS16745 or B966_RS14490. MetaNetX MNXR94202.
- 1-Acyl-sn-glycero-3-phosphoglycerol (n-C18:1) + H2O → Glycerophosphoglycerol + H+ + octadecenoate (n-C18:1) in the cytosol. Lysophospholipase L1 (2-acylglycerophosphoglycerol, n-C18:1) (EC 3.1.1.5), encoded by B966_RS16745 or B966_RS14490. MetaNetX MNXR69346.
- 2-dodecanoyl-sn-glycerol 3-phosphate + H2O → laurate + Glycerol 3-phosphate + 2 H+ in the cytosol. Lysophospholipase L2 (2-acylglycerophosphotidate, n-C12:0) (EC 3.1.1.5), encoded by B966_RS16745 or B966_RS14490. MetaNetX MNXR69347.
- 2-tetradecanoyl-sn-glycerol 3-phosphate + H2O → Glycerol 3-phosphate + 2 H+ + tetradecanoate (n-C14:0) in the cytosol. Lysophospholipase L2 (2-acylglycerophosphotidate, n-C14:0) (EC 3.1.1.5), encoded by B966_RS14490 or B966_RS16745. MetaNetX MNXR69348.
- 2-tetradec-7-enoyl-sn-glycerol 3-phosphate + H2O → Glycerol 3-phosphate + 2 H+ + tetradecenoate (n-C14:1) in the cytosol. Lysophospholipase L2 (2-acylglycerophosphotidate, n-C14:1) (EC 3.1.1.5), encoded by B966_RS14490 or B966_RS16745. MetaNetX MNXR69349.
- 2-hexadecanoyl-sn-glycerol 3-phosphate + H2O → Glycerol 3-phosphate + 2 H+ + Hexadecanoate (n-C16:0) in the cytosol. Lysophospholipase L2 (2-acylglycerophosphotidate, n-C16:0) (EC 3.1.1.5), encoded by B966_RS14490 or B966_RS16745. MetaNetX MNXR83224.
- 2-hexadec-9-enoyl-sn-glycerol 3-phosphate + H2O → Glycerol 3-phosphate + 2 H+ + Hexadecenoate (n-C16:1) in the cytosol. Lysophospholipase L2 (2-acylglycerophosphotidate, n-C16:1) (EC 3.1.1.5), encoded by B966_RS14490 or B966_RS16745. MetaNetX MNXR80385.
- 2-octadecanoyl-sn-glycerol 3-phosphate + H2O → Glycerol 3-phosphate + 2 H+ + octadecanoate (n-C18:0) in the cytosol. Lysophospholipase L2 (2-acylglycerophosphotidate, n-C18:0) (EC 3.1.1.5), encoded by B966_RS14490 or B966_RS16745. MetaNetX MNXR83225.
- 2-octadec-11-enoyl-sn-glycerol 3-phosphate + H2O → Glycerol 3-phosphate + 2 H+ + octadecenoate (n-C18:1) in the cytosol. Lysophospholipase L2 (2-acylglycerophosphotidate, n-C18:1) (EC 3.1.1.5), encoded by B966_RS14490 or B966_RS16745. MetaNetX MNXR69352.
- 2-Acyl-sn-glycero-3-phosphoethanolamine (n-C12:0) + H2O → laurate + sn-Glycero-3-phosphoethanolamine + H+ in the cytosol. Lysophospholipase L2 (2-acylglycerophosphoethanolamine, n-C12:0) (EC 3.1.1.5), encoded by B966_RS14490 or B966_RS16745. MetaNetX MNXR94217.
- 2-Acyl-sn-glycero-3-phosphoethanolamine (n-C14:0) + H2O → sn-Glycero-3-phosphoethanolamine + H+ + tetradecanoate (n-C14:0) in the cytosol. Lysophospholipase L2 (2-acylglycerophosphoethanolamine, n-C14:0) (EC 3.1.1.5), encoded by B966_RS16745 or B966_RS14490. MetaNetX MNXR3312.
- 2-Acyl-sn-glycero-3-phosphoethanolamine (n-C14:1) + H2O → sn-Glycero-3-phosphoethanolamine + H+ + tetradecenoate (n-C14:1) in the cytosol. Lysophospholipase L2 (2-acylglycerophosphoethanolamine, n-C14:1) (EC 3.1.1.5), encoded by B966_RS14490 or B966_RS16745. MetaNetX MNXR94218.
- 2-Acyl-sn-glycero-3-phosphoethanolamine (n-C16:0) + H2O → sn-Glycero-3-phosphoethanolamine + H+ + Hexadecanoate (n-C16:0) in the cytosol. Lysophospholipase L2 (2-acylglycerophosphoethanolamine, n-C16:0) (EC 3.1.1.5), encoded by B966_RS14490 or B966_RS16745. MetaNetX MNXR69370.
- 2-Acyl-sn-glycero-3-phosphoethanolamine (n-C16:1) + H2O → sn-Glycero-3-phosphoethanolamine + H+ + Hexadecenoate (n-C16:1) in the cytosol. Lysophospholipase L2 (2-acylglycerophosphoethanolamine, n-C16:1) (EC 3.1.1.5), encoded by B966_RS14490 or B966_RS16745. MetaNetX MNXR94219.
- 2-Acyl-sn-glycero-3-phosphoethanolamine (n-C18:0) + H2O → sn-Glycero-3-phosphoethanolamine + H+ + octadecanoate (n-C18:0) in the cytosol. Lysophospholipase L2 (2-acylglycerophosphoethanolamine, n-C18:0) (EC 3.1.1.5), encoded by B966_RS16745 or B966_RS14490. MetaNetX MNXR69371.
- 2-Acyl-sn-glycero-3-phosphoethanolamine (n-C18:1) + H2O → sn-Glycero-3-phosphoethanolamine + H+ + octadecenoate (n-C18:1) in the cytosol. Lysophospholipase L2 (2-acylglycerophosphoethanolamine, n-C18:1) (EC 3.1.1.5), encoded by B966_RS14490 or B966_RS16745. MetaNetX MNXR94220.
- 2-Acyl-sn-glycero-3-phosphoglycerol (n-C12:0) + H2O → laurate + Glycerophosphoglycerol + H+ in the cytosol. Lysophospholipase L2 (2-acylglycerophosphoglycerol, n-C12:0) (EC 3.1.1.5), encoded by B966_RS14490 or B966_RS16745. MetaNetX MNXR94221.
- 2-Acyl-sn-glycero-3-phosphoglycerol (n-C14:0) + H2O → Glycerophosphoglycerol + H+ + tetradecanoate (n-C14:0) in the cytosol. Lysophospholipase L2 (2-acylglycerophosphoglycerol, n-C14:0) (EC 3.1.1.5), encoded by B966_RS16745 or B966_RS14490. MetaNetX MNXR94222.
- 2-Acyl-sn-glycero-3-phosphoglycerol (n-C14:1) + H2O → Glycerophosphoglycerol + H+ + tetradecenoate (n-C14:1) in the cytosol. Lysophospholipase L2 (2-acylglycerophosphoglycerol, n-C14:1) (EC 3.1.1.5), encoded by B966_RS14490 or B966_RS16745. MetaNetX MNXR94223.
- 2-Acyl-sn-glycero-3-phosphoglycerol (n-C16:0) + H2O → Glycerophosphoglycerol + H+ + Hexadecanoate (n-C16:0) in the cytosol. Lysophospholipase L2 (2-acylglycerophosphoglycerol, n-C16:0) (EC 3.1.1.5), encoded by B966_RS14490 or B966_RS16745. MetaNetX MNXR94224.
- 2-Acyl-sn-glycero-3-phosphoglycerol (n-C16:1) + H2O → Glycerophosphoglycerol + H+ + Hexadecenoate (n-C16:1) in the cytosol. Lysophospholipase L2 (2-acylglycerophosphoglycerol, n-C16:1) (EC 3.1.1.5), encoded by B966_RS16745 or B966_RS14490. MetaNetX MNXR94225.
- 2-Acyl-sn-glycero-3-phosphoglycerol (n-C18:0) + H2O → Glycerophosphoglycerol + H+ + octadecanoate (n-C18:0) in the cytosol. Lysophospholipase L2 (2-acylglycerophosphoglycerol, n-C18:0) (EC 3.1.1.5), encoded by B966_RS14490 or B966_RS16745. MetaNetX MNXR94226.
- 2-Acyl-sn-glycero-3-phosphoglycerol (n-C18:1) + H2O → Glycerophosphoglycerol + H+ + octadecenoate (n-C18:1) in the cytosol. Lysophospholipase L2 (2-acylglycerophosphoglycerol, n-C18:1) (EC 3.1.1.5), encoded by B966_RS14490 or B966_RS16745. MetaNetX MNXR94227.